Fluorobenzoate degradation in Actinoplanes missouriensis (strain ATCC 14538 / DSM 43046 / CBS 188.64 / JCM 3121 / NCIMB 12654 / NBRC 102363 / 431)
Subsystem of Path2Models BMID000000141067, a genome-scale metabolic model of Actinoplanes missouriensis (strain ATCC 14538 / DSM 43046 / CBS 188.64 / JCM 3121 / NCIMB 12654 / NBRC 102363 / 431). It holds 2 reactions and 2 genes.
The model assigns no subsystems; reactions are grouped by the KEGG pathway of their KEGG reaction, so a group may be only a fragment of its pathway. Arrows are two-way because the pipeline did not curate directions.

- H2O + 4-Fluoromuconolactone ⇌ 2 H(+) + maleylacetate + fluoride in the intracellular. 4-fluoromuconolactone lactonohydrolase (EC 3.1.1.45), encoded by AMIS_47440 or AMIS_78790. KEGG R08121.
- H2O + 5-Fluoromuconolactone ⇌ 2 H(+) + maleylacetate + fluoride in the intracellular. 5-fluoromuconolactone lactonohydrolase (EC 3.1.1.45), encoded by AMIS_47440 or AMIS_78790. KEGG R08120.